Cardiolipin Biosynthesis CL(i-12:0/a-13:0/16:0/a-21:0) (PW356276)

Organism: Homo sapiens
Category: Metabolic

Reactions among these elements:
1. Dihydroxyacetone phosphate + NADH => Glycerol 3-phosphate + NAD; catalysed by Glycerol-3-phosphate dehydrogenase [NAD(+)], cytoplasmic (GPD1)
2. Isododecanoyl-CoA + Glycerol 3-phosphate => Coenzyme A + LysoPA(i-12:0/0:0); catalysed by Glycerol-3-phosphate acyltransferase (GPAM)
3. LysoPA(i-12:0/0:0) + Anteisotridecanoyl-CoA => PA(i-12:0/a-13:0) + Coenzyme A; catalysed by 1-Acyl-sn-glycerol-3-phosphate acyltransferase epsilon (AGPAT5)
4. Cytidine triphosphate + PA(i-12:0/a-13:0) => Pyrophosphate + CDP-DG(i-12:0/a-13:0); catalysed by Phosphatidate cytidylyltransferase 2 (CDS2)
5. CDP-DG(i-12:0/a-13:0) + Glycerol 3-phosphate => PGP(i-12:0/a-13:0) + Cytidine monophosphate; catalysed by CDP-diacylglycerol--glycerol-3-phosphate 3-phosphatidyltransferase, mitochondrial (PGS1)

Proteins:
Glycerol-3-phosphate dehydrogenase [NAD(+)], cytoplasmic (GPD1, P21695); 1-Acyl-sn-glycerol-3-phosphate acyltransferase epsilon (AGPAT5, Q9NUQ2); Phosphatidate cytidylyltransferase 2 (CDS2, O95674); CDP-diacylglycerol--glycerol-3-phosphate 3-phosphatidyltransferase, mitochondrial (PGS1, Q32NB8); Phosphatidylglycerophosphatase and protein-tyrosine phosphatase 1 (PTPMT1, Q8WUK0); Cardiolipin synthase (CRLS1, Q9UJA2); Glycerol-3-phosphate acyltransferase

Genes in the diagram:
GPAM

Metabolites:
Anteisotridecanoyl-CoA; CDP-DG(i-12:0/a-13:0); Coenzyme A; Cytidine monophosphate; Cytidine triphosphate; Dihydroxyacetone phosphate; Glycerol 3-phosphate; Hydrogen Ion; Isododecanoyl-CoA; LysoPA(i-12:0/0:0); NAD; NADH; PA(i-12:0/a-13:0); PG(16:0/16:0); PGP(i-12:0/a-13:0); Phosphate; Pyrophosphate; Water

Summary:
Cardiolipin (CL) is an important component of the inner mitochondrial membrane where it constitutes about 20% of the total lipid composition. It is essential for the optimal function of numerous enzymes that are involved in mitochondrial energy metabolism (Wikipedia). Cardiolipin biosynthesis occurs mainly in the mitochondria, but there also exists an alternative synthesis route for CDP-diacylglycerol that takes place in the endoplasmic reticulum. This second route may supplement this pathway. All membrane-localized enzymes are coloured dark green in the image. First, dihydroxyacetone phosphate (or glycerone phosphate) from glycolysis is used by the cytosolic enzyme glycerol-3-phosphate dehydrogenase [NAD(+)] to synthesize sn-glycerol 3-phosphate. Second, the mitochondrial outer membrane enzyme glycerol-3-phosphate acyltransferase esterifies an acyl-group to the sn-1 position of sn-glycerol 3-phosphate to form 1-acyl-sn-glycerol 3-phosphate (lysophosphatidic acid or LPA). Third, the enzyme 1-acyl-sn-glycerol-3-phosphate acyltransferase converts LPA into phosphatidic acid (PA or 1,2-diacyl-sn-glycerol 3-phosphate) by esterifying an acyl-group to the sn-2 position of the glycerol backbone. PA is then transferred to the inner mitochondrial membrane to continue cardiolipin synthesis. Fourth, magnesium-dependent phosphatidate cytidylyltransferase catalyzes the conversion of PA into CDP-diacylglycerol. Fifth, CDP-diacylglycerol--glycerol-3-phosphate 3-phosphatidyltransferase synthesizes phosphatidylglycerophosphate (PGP). Sixth, phosphatidylglycerophosphatase and protein-tyrosine phosphatase dephosphorylates PGP to form phosphatidylglycerol (PG). Last, cardiolipin synthase catalyzes the synthesis of cardiolipin by transferring a phosphatidyl group from a second CDP-diacylglycerol to PG. It requires a divalent metal cation cofactor.

References:
PMID 16678169, PMID 21173190, PMID 22409430, PMID 18238778, PMID 16460752